Fructose and mannose metabolism in an organism or community that the file does not name
Subsystem of Lla_GSM (Fxe/biomodels), a genome-scale metabolic model of an organism or community that the file does not name. It holds 4 reactions.

reaction | equation | compartment | EC | gene rule | PMID
mtlD_1: mtlD | NAD(+) + D-mannitol 1-phosphate <=> D-fructose 6-phosphate + NADH | cytoplasm | - | - | -
scrK_1: scrK | ATP + D-fructose <=> D-fructose 6-phosphate + ADP | cytoplasm | - | - | -
pmi_1: pmi | D-mannose 6-phosphate <=> D-fructose 6-phosphate | cytoplasm | - | - | -
pfk_2: pfk | D-fructose 1-phosphate + ATP <=> D-fructose 1,6-bisphosphate + ADP | cytoplasm | - | - | -